Unassigned in Escherichia coli O104 H4 str 11 03439
Subsystem of AGORA2 Escherichia coli O104 H4 str 11 03439, a genome-scale metabolic model of Escherichia coli O104 H4 str 11 03439, version 2.01. It holds 5 reactions and 9 genes.

1. Propanoate:CoA ligase (AMP-forming) irreversible
   ATP + H+ + Propionate → Propinol adenylate + Diphosphate  (cytosol)
   Genes: WP_000078239.1 or BAE62_RS07875

2. Propinol Adenylate:Coa Ligase (AMP-Forming) Ec:6.2.1.17 Ec:6.2.1.1
   Propinol adenylate + CoA ⇌ AMP + H+ + Propanoyl-CoA  (cytosol)
   Genes: BAE62_RS07875 or WP_000078239.1

3. ATP:(R)-Glycerate 3-Phosphotransferase Ec:2.7.1.31
   ATP + D-glycerate → 3-Phospho-D-glycerate + ADP + H+  (cytosol)
   Genes: (WP_001299416.1 or BAE62_RS12665 or WP_000706355.1) or (WP_000789751.1 or BAE62_RS16800 or BAE62_RS24585)

4. Isocitrate:NADP+ Oxidoreductase (Decarboxylating) Ec:1.1.1.42
   Isocitrate + NADP+ ⇌ oxalatosuccinate(3-) + H+ + NADPH  (cytosol)
   Genes: BAE62_RS07005

5. Oxalosuccinate:NADP+ Oxidoreductase (Decarboxylating) Ec:1.1.1.42
   oxalatosuccinate(3-) + H+ → 2-Oxoglutarate + CO2  (cytosol)
   Genes: BAE62_RS07005

Genes: BAE62_RS07005, BAE62_RS07875, WP_000078239.1, WP_001299416.1, BAE62_RS12665, WP_000706355.1, WP_000789751.1, BAE62_RS16800, BAE62_RS24585